guanosine deoxyribonucleotides de novo biosynthesis I in an organism or community that the file does not name
Subsystem of GCA_002222615.2 (dienerlab/2026_strain_course), a genome-scale metabolic model of an organism or community that the file does not name. It holds 12 reactions and 1 gene.

1. ATP:2'-deoxy-5-hydroxymethylcytidine-5'-diphosphate phosphotransferase, EC 2.7.4.6
   ATP + 2'-Deoxy-5-hydroxymethylcytidine-5'-diphosphate <=> ADP + 2'-Deoxy-5-hydroxymethylcytidine-5'-triphosphate  (cytosol)
   Genes: CP022412_2_1235

2. ATP:UDP phosphotransferase, EC 2.7.4.6
   ATP + UDP <=> ADP + UTP  (cytosol)
   Genes: CP022412_2_1235

3. ATP:GDP phosphotransferase, EC 2.7.4.6
   ATP + GDP <=> ADP + GTP  (cytosol)
   Genes: CP022412_2_1235

4. ATP:nucleoside-diphosphate phosphotransferase, EC 2.7.4.6
   ATP + NDP <=> ADP + NTP  (cytosol)
   Genes: CP022412_2_1235

5. ATP:CDP phosphotransferase, EC 2.7.4.6
   ATP + CDP <=> ADP + CTP  (cytosol)
   Genes: CP022412_2_1235

6. ATP:IDP phosphotransferase, EC 2.7.4.6
   ATP + IDP <=> ADP + ITP  (cytosol)
   Genes: CP022412_2_1235

7. ATP:dADP phosphotransferase, EC 2.7.4.6
   ATP + dADP <=> ADP + dATP  (cytosol)
   Genes: CP022412_2_1235

8. ATP:dGDP phosphotransferase, EC 2.7.4.6
   ATP + dGDP <=> ADP + dGTP  (cytosol)
   Genes: CP022412_2_1235

9. ATP:dTDP phosphotransferase, EC 2.7.4.6
   ATP + dTDP <=> ADP + TTP  (cytosol)
   Genes: CP022412_2_1235

10. ATP:dCDP phosphotransferase, EC 2.7.4.6
   ATP + dCDP <=> ADP + dCTP  (cytosol)
   Genes: CP022412_2_1235

11. ATP:dUDP phosphotransferase, EC 2.7.4.6
   ATP + dUDP <=> ADP + dUTP  (cytosol)
   Genes: CP022412_2_1235

12. ATP:dIDP phosphotransferase, EC 2.7.4.6
   ATP + dIDP <=> ADP + dITP  (cytosol)
   Genes: CP022412_2_1235